Cardiolipin Biosynthesis CL(16:0/20:3(5Z,8Z,11Z)/20:3(5Z,8Z,11Z)/20:3(8Z,11Z,14Z)) (SMP0083884, PW084902)

Organism: Caenorhabditis elegans
Category: Metabolic

Steps
1. NADH + Dihydroxyacetone phosphate + Hydrogen Ion => NAD + Glycerol 3-phosphate; catalysed by Glycerol-3-phosphate dehydrogenase [NAD(+)], cytoplasmic (gpdh-2)
2. Palmityl-CoA + Glycerol 3-phosphate => Coenzyme A + LPA(16:0/0:0); catalysed by Probable glycerol-3-phosphate acyltransferase, mitochondrial (acl-6)
3. LPA(16:0/0:0) + Meadoyl-CoA => Coenzyme A + PA(16:0/20:3(5Z,8Z,11Z)); catalysed by Putative 1-acyl-sn-glycerol-3-phosphate acyltransferase acl-1 (acl-1)
4. Transport: PA(16:0/20:3(5Z,8Z,11Z)) [Mitochondrial Outer Membrane] => PA(16:0/20:3(5Z,8Z,11Z)) [Mitochondrial Inner Membrane]
5. Cytidine triphosphate + PA(16:0/20:3(5Z,8Z,11Z)) => Pyrophosphate + CDP-DG(16:0/20:3(5Z,8Z,11Z)); catalysed by Phosphatidate cytidylyltransferase (cdgs-1); EC 2.7.7.41
6. CDP-DG(16:0/20:3(5Z,8Z,11Z)) + Glycerol 3-phosphate => Cytidine monophosphate + PGP(16:0/20:3(5Z,8Z,11Z)); catalysed by CDP-diacylglycerol--glycerol-3-phosphate 3-phosphatidyltransferase (pgs-1); EC 2.7.8.5
7. Water + PGP(16:0/20:3(5Z,8Z,11Z)) => PG(16:0/20:3(5Z,8Z,11Z)) + Phosphate; catalysed by Uncharacterized protein (F13D11.3)
8. PG(16:0/20:3(5Z,8Z,11Z)) + CDP-DG(20:3(5Z,8Z,11Z)/20:3(8Z,11Z,14Z)) => Cytidine monophosphate + CL(16:0/20:3(5Z,8Z,11Z)/20:3(5Z,8Z,11Z)/20:3(8Z,11Z,14Z)); catalysed by Probable cardiolipin synthase (CMP-forming) (crls-1)

Linked pathways
Glycolysis via Dihydroxyacetone phosphate

Proteins
Probable glycerol-3-phosphate dehydrogenase 2 (gpdh-2, P34517); Probable cardiolipin synthase (CMP-forming) (crls-1, O01916); Uncharacterized protein (F13D11.3, Q19388); CDP-diacylglycerol--glycerol-3-phosphate 3-phosphatidyltransferase (pgs-1, Q9BL79); Phosphatidate cytidylyltransferase (cdgs-1, P53439); Putative 1-acyl-sn-glycerol-3-phosphate acyltransferase acl-1 (acl-1, Q93841); Probable glycerol-3-phosphate acyltransferase, mitochondrial (acl-6, Q22949)

Metabolites
CDP-DG(16:0/20:3(5Z,8Z,11Z)); CDP-DG(20:3(5Z,8Z,11Z)/20:3(8Z,11Z,14Z)); CL(16:0/20:3(5Z,8Z,11Z)/20:3(5Z,8Z,11Z)/20:3(8Z,11Z,14Z)); Coenzyme A; Cytidine monophosphate; Cytidine triphosphate; Dihydroxyacetone phosphate; Glycerol 3-phosphate; Hydrogen Ion; LPA(16:0/0:0); Meadoyl-CoA; NAD; NADH; PA(16:0/20:3(5Z,8Z,11Z)); PG(16:0/20:3(5Z,8Z,11Z)); PGP(16:0/20:3(5Z,8Z,11Z)); Palmityl-CoA; Phosphate; Pyrophosphate; Water

Description
Cardiolipin (CL) is an important component of the inner mitochondrial membrane where it constitutes about 20% of the total lipid composition. It is essential for the optimal function of numerous enzymes that are involved in mitochondrial energy metabolism (Wikipedia). Cardiolipin biosynthesis occurs mainly in the mitochondria, but there also exists an alternative synthesis route for CDP-diacylglycerol that takes place in the endoplasmic reticulum. This second route may supplement this pathway. All membrane-localized enzymes are coloured dark green in the image. First, dihydroxyacetone phosphate (or glycerone phosphate) from glycolysis is used by the cytosolic enzyme glycerol-3-phosphate dehydrogenase [NAD(+)] to synthesize sn-glycerol 3-phosphate. Second, the mitochondrial outer membrane enzyme glycerol-3-phosphate acyltransferase esterifies an acyl-group to the sn-1 position of sn-glycerol 3-phosphate to form 1-acyl-sn-glycerol 3-phosphate (lysophosphatidic acid or LPA). Third, the enzyme 1-acyl-sn-glycerol-3-phosphate acyltransferase converts LPA into phosphatidic acid (PA or 1,2-diacyl-sn-glycerol 3-phosphate) by esterifying an acyl-group to the sn-2 position of the glycerol backbone. PA is then transferred to the inner mitochondrial membrane to continue cardiolipin synthesis. Fourth, magnesium-dependent phosphatidate cytidylyltransferase catalyzes the conversion of PA into CDP-diacylglycerol. Fifth, CDP-diacylglycerol--glycerol-3-phosphate 3-phosphatidyltransferase synthesizes phosphatidylglycerophosphate (PGP). Sixth, phosphatidylglycerophosphatase and protein-tyrosine phosphatase dephosphorylates PGP to form phosphatidylglycerol (PG). Last, cardiolipin synthase catalyzes the synthesis of cardiolipin by transferring a phosphatidyl group from a second CDP-diacylglycerol to PG.